Lysine biosynthesis - Limosilactobacillus reuteri TD1
KEGG pathway lrr00300
Organism: Limosilactobacillus reuteri TD1 (Prokaryotes > Bacteria > Bacilli > Limosilactobacillus)
The steps and any description are KEGG's general ones. This genome's genes are matched to them by orthology.
Class: Metabolism > Amino acid metabolism

[Lysine biosynthesis, acetyl-DAP pathway, aspartate => lysine (module M00525, complete in this genome)]
Step 1: L-Aspartate => 4-Phospho-L-aspartate. ATP + L-Aspartate <=> ADP + 4-Phospho-L-aspartate (R00480, EC 2.7.2.4). Catalysed by aspartate kinase: N134_03375.
Step 2: 4-Phospho-L-aspartate => L-Aspartate 4-semialdehyde. L-Aspartate 4-semialdehyde + Orthophosphate + NADP+ <=> 4-Phospho-L-aspartate + NADPH + H+ (R02291, EC 1.2.1.11). Catalysed by aspartate-semialdehyde dehydrogenase: N134_03410.
Step 3: L-Aspartate 4-semialdehyde => (2S,4S)-4-Hydroxy-2,3,4,5-tetrahydrodipicolinate. L-Aspartate 4-semialdehyde + Pyruvate <=> (2S,4S)-4-Hydroxy-2,3,4,5-tetrahydrodipicolinate + H2O (R10147, EC 4.3.3.7). Catalysed by 4-hydroxy-tetrahydrodipicolinate synthase: N134_03395.
Step 4: (2S,4S)-4-Hydroxy-2,3,4,5-tetrahydrodipicolinate => 2,3,4,5-Tetrahydrodipicolinate. 2,3,4,5-Tetrahydrodipicolinate + NAD+ + H2O <=> (2S,4S)-4-Hydroxy-2,3,4,5-tetrahydrodipicolinate + NADH + H+ (R04198, EC 1.17.1.8). Catalysed by 4-hydroxy-tetrahydrodipicolinate reductase: N134_03400. Alternatively: 2,3,4,5-Tetrahydrodipicolinate + NADP+ + H2O <=> (2S,4S)-4-Hydroxy-2,3,4,5-tetrahydrodipicolinate + NADPH + H+ (R04199, EC 1.17.1.8). Catalysed by 4-hydroxy-tetrahydrodipicolinate reductase: N134_03400.
Step 5: 2,3,4,5-Tetrahydrodipicolinate => N-Acetyl-L-2-amino-6-oxopimelate. 2,3,4,5-Tetrahydrodipicolinate + Acetyl-CoA + H2O <=> N-Acetyl-L-2-amino-6-oxopimelate + CoA (R04364, EC 2.3.1.89). Catalysed by tetrahydrodipicolinate N-acetyltransferase: N134_03385.
Step 6: N-Acetyl-L-2-amino-6-oxopimelate => N6-Acetyl-LL-2,6-diaminoheptanedioate. N6-Acetyl-LL-2,6-diaminoheptanedioate + 2-Oxoglutarate <=> N-Acetyl-L-2-amino-6-oxopimelate + L-Glutamate (R04467, EC 2.6.1.-). Catalysed by aminotransferase: N134_00255, N134_03405, N134_04380, N134_06735.
Step 7: N6-Acetyl-LL-2,6-diaminoheptanedioate <=> LL-2,6-Diaminoheptanedioate. N6-Acetyl-LL-2,6-diaminoheptanedioate + H2O <=> Acetate + LL-2,6-Diaminoheptanedioate (R02733, EC 3.5.1.47). Catalysed by N-acetyldiaminopimelate deacetylase: N134_03390.
Step 8: LL-2,6-Diaminoheptanedioate <=> meso-2,6-Diaminoheptanedioate (R02735, EC 5.1.1.7). Catalysed by diaminopimelate epimerase: N134_03370.
Step 9: meso-2,6-Diaminoheptanedioate => L-Lysine. meso-2,6-Diaminoheptanedioate <=> L-Lysine + CO2 (R00451, EC 4.1.1.20). Catalysed by diaminopimelate decarboxylase: N134_03380.

[Further reactions]
* 2-Oxoadipate <=> L-2-Aminoadipate. L-2-Aminoadipate + 2-Oxoglutarate <=> 2-Oxoadipate + L-Glutamate (R01939, EC 2.6.1.39). Catalysed by 2-aminoadipate transaminase: N134_01640, N134_10060.
* N-Succinyl-LL-2,6-diaminoheptanedioate => LL-2,6-Diaminoheptanedioate. N-Succinyl-LL-2,6-diaminoheptanedioate + H2O <=> Succinate + LL-2,6-Diaminoheptanedioate (R02734, EC 3.5.1.18). Catalysed by succinyl-diaminopimelate desuccinylase: N134_00985, N134_01970, N134_08530.
* meso-2,6-Diaminoheptanedioate => UDP-N-acetylmuramoyl-L-alanyl-gamma-D-glutamyl-meso-2,6-diaminopimelate. ATP + UDP-N-acetylmuramoyl-L-alanyl-D-glutamate + meso-2,6-Diaminoheptanedioate <=> ADP + Orthophosphate + UDP-N-acetylmuramoyl-L-alanyl-gamma-D-glutamyl-meso-2,6-diaminopimelate (R02788, EC 6.3.2.13). Catalysed by UDP-N-acetylmuramoyl-L-alanyl-D-glutamate--2,6-diaminopimelate ligase: N134_10270.
* UDP-N-acetylmuramoyl-L-alanyl-gamma-D-glutamyl-meso-2,6-diaminopimelate => UDP-N-acetylmuramoyl-L-alanyl-D-glutamyl-6-carboxy-L-lysyl-D-alanyl-D-alanine. ATP + UDP-N-acetylmuramoyl-L-alanyl-gamma-D-glutamyl-meso-2,6-diaminopimelate + D-Alanyl-D-alanine <=> ADP + Orthophosphate + UDP-N-acetylmuramoyl-L-alanyl-D-glutamyl-6-carboxy-L-lysyl-D-alanyl-D-alanine (R04617, EC 6.3.2.10). Catalysed by UDP-N-acetylmuramoyl-tripeptide--D-alanyl-D-alanine ligase: N134_01270.
* L-Homoserine <=> L-Aspartate 4-semialdehyde. L-Homoserine + NAD+ <=> L-Aspartate 4-semialdehyde + NADH + H+ (R01773, EC 1.1.1.3). Catalysed by homoserine dehydrogenase: N134_00700.
* L-Homoserine <=> L-Aspartate 4-semialdehyde. L-Homoserine + NADP+ <=> L-Aspartate 4-semialdehyde + NADPH + H+ (R01775, EC 1.1.1.3). Catalysed by homoserine dehydrogenase: N134_00700.

[Modules complete in this genome]
* Lysine biosynthesis, acetyl-DAP pathway, aspartate => lysine (M00525)
